One subsystem of 119856.8 (emmamglass/PATHGENN), a genome-scale metabolic model of Francisella tularensis subsp. tularensis: 3 reactions and 3 genes.
The model file names no subsystems; reactions are grouped by the subsystem or pathway that their identifiers have in BiGG, VMH, KEGG or MetaCyc, so a group may be only a fragment of its pathway.
Identifiers like ftd:AS84_1566 are KEGG genes, often of other species, which seem to stand in for this genome's matching genes.

- 2,5-Dioxopentanoate + H2O + NADP <=> NADPH + 2-Oxoglutarate + 2 H+ in the cytosol. 2,5-dioxopentanoate:NADP+ 5-oxidoreductase (EC 1.2.1.26, 1.2.1.3), encoded by ftd:AS84_1566.
- UTP + Glucose-1-phosphate <=> PPi + UDP-glucose in the cytosol. GALU (EC 2.7.7.9), encoded by ftn:FTN_0729.
- D-Altronate + NAD <=> D-Tagaturonate + NADH + H+ in the cytosol. D-Altronate:NAD+ 3-oxidoreductase (EC 1.1.1.58), encoded by sbu:SpiBuddy_3010.

Subsystem: Pentose and glucuronate interconversions